Propanoate metabolism in an organism or community that the file does not name
Subsystem of 997_or_mb1_mdr_rdr_dp_mb2_lib_bz_fix (JorgeAEP/JorgeEspejel_MasterThesis), a genome-scale metabolic model of an organism or community that the file does not name. It holds 4 reactions and 4 genes.
The model file names no subsystems; reactions are grouped by the subsystem or pathway that their identifiers have in BiGG, VMH, KEGG or MetaCyc, so a group may be only a fragment of its pathway.

- Acetoacetate + ATP + CoA => Acetoacetyl-CoA + AMP + Diphosphate in the cytosol. Acetoacetyl-CoA:acetate CoA-transferase (EC 6.2.1.16), encoded by HOBPFJ_01404. Rhea 16117, 16118; KEGG R01357; MetaNetX MNXR95136.
- ATP + CoA + Propionate (n-C3:0) => AMP + Propanoyl-CoA + Diphosphate in the cytosol. Acetyl-CoA synthase (propionate) (EC 6.2.1.17), encoded by HOBPFJ_00464. MetaNetX MNXR95222.
- FAD + Propanoyl-CoA <=> FADH2 + Propenoyl-CoA in the cytosol. PPNDH2, encoded by HOBPFJ_00467.
- CoA + (S)-Methylmalonate semialdehyde + NAD+ => CO2 + NADH + Propanoyl-CoA in the cytosol. (S)-Methylmalonate semialdehyde:NAD+ oxidoreductase (CoA-propanoylating) (EC 1.2.1.27), encoded by HOBPFJ_00467 or HOBPFJ_02854. Rhea 31047, 31048; KEGG R00935; MetaNetX MNXR101666.